Ectocarpus_Saccharina_orthofinder (natJimenez/eukaryo_methods): phycourobilin biosynthesis
Organism: an organism or community that the file does not name
3 reactions and 4 genes.

1. heme oxygenase
   8 H+ + 6 a reduced ferredoxin [iron-sulfur] cluster + ferroheme b + 3 oxygen → biliverdin-IX-α + Fe2+ + carbon monoxide + 6 an oxidized ferredoxin [iron-sulfur] cluster + 3 H2O  (cytosol)
   Genes: CBJ29262.1

2. 15,16-dihydrobiliverdin:ferredoxin oxidoreductase
   biliverdin-IX-α + 2 a reduced ferredoxin [iron-sulfur] cluster + 2 H+ → 15,16-dihydrobiliverdin + 2 an oxidized ferredoxin [iron-sulfur] cluster  (cytosol)
   Genes: (CBN75847.1) or (CBN74906.1)

3. phycoerythrobilin:ferredoxin oxidoreductase
   15,16-dihydrobiliverdin + 2 a reduced ferredoxin [iron-sulfur] cluster + 2 H+ → (3Z)-phycoerythrobilin + 2 an oxidized ferredoxin [iron-sulfur] cluster  (cytosol)
   Genes: CBJ33174.1